Glycerophospholipid metabolism in an organism or community that the file does not name
Subsystem of minimal_trustworthy_baseline_v2_T0 (nk17111025-hub/ATCC23270-GEM), a genome-scale metabolic model of an organism or community that the file does not name. It holds 4 reactions.
The model file names no subsystems; reactions are grouped by the subsystem or pathway that their identifiers have in BiGG, VMH, KEGG or MetaCyc, so a group may be only a fragment of its pathway.

reaction | equation | compartment | EC | gene rule | PMID
Phosphatidylglycerophosphatase | H2O + L-1-phosphatidylglycerol-phosphate-AFE => Orthophosphate + Phosphatidylglycerol-AFE | cytoplasm | 3.1.3.27 | - | -
cardiolipin synthase | 2 Phosphatidylglycerol-AFE <=> Cardiolipin-AFE + Glycerol | cytoplasm | - | - | -
CDP-diacylglycerol--serine O-phosphatidyltransferase | L-Serine + CDP-di-acyl-glycerol-AFE <=> H+ + CMP + Phosphatidylserine-AFE | cytoplasm | 2.7.8.8 | - | -
Phosphatidylserine decarboxylase | H+ + Phosphatidylserine-AFE <=> CO2 + Phosphatidylethanolamine-AFE | cytoplasm | 4.1.1.65 | - | -